Fatty acid metabolism - Bacillus siamensis
KEGG pathway bsia01212
Organism: Bacillus siamensis (Prokaryotes > Bacteria > Bacilli > Bacillus)
Projected from a reference pathway through KEGG orthologs, so not all of it need apply to this organism.
Class: Pathway map

Fatty acid biosynthesis, elongation (module M00083, complete in this genome)
1. Acetyl-[acyl-carrier protein] + Malonyl-[acyl-carrier protein] => Acetoacetyl-[acp]. Acetyl-[acyl-carrier protein] + Malonyl-[acyl-carrier protein] <=> Acetoacetyl-[acp] + CO2 + Acyl-carrier protein (R04355, EC 2.3.1.179). Catalysed by 3-oxoacyl-[acyl-carrier-protein] synthase II: fabF (CWD84_16070), fabF (CWD84_19040).
2. Acetoacetyl-[acp] => (3R)-3-Hydroxybutanoyl-[acyl-carrier protein]. (3R)-3-Hydroxybutanoyl-[acyl-carrier protein] + NADP+ <=> Acetoacetyl-[acp] + NADPH + H+ (R04533, EC 1.1.1.100). Catalysed by 3-oxoacyl-[acyl-carrier protein] reductase: CWD84_03650, fabG (CWD84_06270), CWD84_09930, fabG (CWD84_12865), CWD84_13355.
3. (3R)-3-Hydroxybutanoyl-[acyl-carrier protein] => But-2-enoyl-[acyl-carrier protein]. (3R)-3-Hydroxybutanoyl-[acyl-carrier protein] <=> But-2-enoyl-[acyl-carrier protein] + H2O (R04428, EC 4.2.1.59). Catalysed by 3-hydroxyacyl-[acyl-carrier-protein] dehydratase: fabZ (CWD84_02310), CWD84_19895.
4. But-2-enoyl-[acyl-carrier protein] => Butyryl-[acp]. Butyryl-[acp] + NAD+ <=> But-2-enoyl-[acyl-carrier protein] + NADH + H+ (R04429, EC 1.3.1.9). Catalysed by enoyl-[acyl-carrier protein] reductase I: CWD84_15875. Alternatively: Butyryl-[acp] + NADP+ <=> But-2-enoyl-[acyl-carrier protein] + NADPH + H+ (R04430, EC 1.3.1.10, 1.3.1.104). Catalysed by enoyl-[acyl-carrier protein] reductase I: CWD84_15875; enoyl-[acyl-carrier protein] reductase III: CWD84_17480.
5. Butyryl-[acp] + Malonyl-[acyl-carrier protein] => 3-Oxohexanoyl-[acp]. Butyryl-[acp] + Malonyl-[acyl-carrier protein] <=> 3-Oxohexanoyl-[acp] + CO2 + Acyl-carrier protein (R04952, EC 2.3.1.179). Catalysed by 3-oxoacyl-[acyl-carrier-protein] synthase II: fabF.
6. 3-Oxohexanoyl-[acp] => (3R)-3-Hydroxyhexanoyl-[acyl-carrier protein]. (3R)-3-Hydroxyhexanoyl-[acyl-carrier protein] + NADP+ <=> 3-Oxohexanoyl-[acp] + NADPH + H+ (R04953, EC 1.1.1.100). Catalysed by 3-oxoacyl-[acyl-carrier protein] reductase: CWD84_03650, fabG, CWD84_09930, CWD84_13355.
7. (3R)-3-Hydroxyhexanoyl-[acyl-carrier protein] => trans-Hex-2-enoyl-[acp]. (3R)-3-Hydroxyhexanoyl-[acyl-carrier protein] <=> trans-Hex-2-enoyl-[acp] + H2O (R04954, EC 4.2.1.59). Catalysed by 3-hydroxyacyl-[acyl-carrier-protein] dehydratase: fabZ, CWD84_19895.
8. trans-Hex-2-enoyl-[acp] => Hexanoyl-[acp]. Hexanoyl-[acp] + NAD+ <=> trans-Hex-2-enoyl-[acp] + NADH + H+ (R04955, EC 1.3.1.9). Catalysed by enoyl-[acyl-carrier protein] reductase I: CWD84_15875. Alternatively: Hexanoyl-[acp] + NADP+ <=> trans-Hex-2-enoyl-[acp] + NADPH + H+ (R04956, EC 1.3.1.10, 1.3.1.104). Catalysed by enoyl-[acyl-carrier protein] reductase I: CWD84_15875; enoyl-[acyl-carrier protein] reductase III: CWD84_17480.
9. Hexanoyl-[acp] + Malonyl-[acyl-carrier protein] => 3-Oxooctanoyl-[acp]. Hexanoyl-[acp] + Malonyl-[acyl-carrier protein] <=> 3-Oxooctanoyl-[acp] + CO2 + Acyl-carrier protein (R04957, EC 2.3.1.179). Catalysed by 3-oxoacyl-[acyl-carrier-protein] synthase II: fabF.
10. 3-Oxooctanoyl-[acp] => (3R)-3-Hydroxyoctanoyl-[acyl-carrier protein]. (3R)-3-Hydroxyoctanoyl-[acyl-carrier protein] + NADP+ <=> 3-Oxooctanoyl-[acp] + NADPH + H+ (R04536, EC 1.1.1.100). Catalysed by 3-oxoacyl-[acyl-carrier protein] reductase: CWD84_03650, fabG, CWD84_09930, CWD84_13355.
11. (3R)-3-Hydroxyoctanoyl-[acyl-carrier protein] => trans-Oct-2-enoyl-[acp]. (3R)-3-Hydroxyoctanoyl-[acyl-carrier protein] <=> trans-Oct-2-enoyl-[acp] + H2O (R04537, EC 4.2.1.59). Catalysed by 3-hydroxyacyl-[acyl-carrier-protein] dehydratase: fabZ, CWD84_19895.
12. trans-Oct-2-enoyl-[acp] => Octanoyl-[acp]. Octanoyl-[acp] + NAD+ <=> trans-Oct-2-enoyl-[acp] + NADH + H+ (R04958, EC 1.3.1.9). Catalysed by enoyl-[acyl-carrier protein] reductase I: CWD84_15875. Alternatively: Octanoyl-[acp] + NADP+ <=> trans-Oct-2-enoyl-[acp] + NADPH + H+ (R04959, EC 1.3.1.10, 1.3.1.104). Catalysed by enoyl-[acyl-carrier protein] reductase I: CWD84_15875; enoyl-[acyl-carrier protein] reductase III: CWD84_17480.
13. Octanoyl-[acp] + Malonyl-[acyl-carrier protein] => 3-Oxodecanoyl-[acp]. Octanoyl-[acp] + Malonyl-[acyl-carrier protein] <=> 3-Oxodecanoyl-[acp] + CO2 + Acyl-carrier protein (R04960, EC 2.3.1.179). Catalysed by 3-oxoacyl-[acyl-carrier-protein] synthase II: fabF.
14. 3-Oxodecanoyl-[acp] => (3R)-3-Hydroxydecanoyl-[acyl-carrier protein]. (3R)-3-Hydroxydecanoyl-[acyl-carrier protein] + NADP+ <=> 3-Oxodecanoyl-[acp] + NADPH (R04534, EC 1.1.1.100). Catalysed by 3-oxoacyl-[acyl-carrier protein] reductase: CWD84_03650, fabG, CWD84_09930, CWD84_13355.
15. (3R)-3-Hydroxydecanoyl-[acyl-carrier protein] => trans-Dec-2-enoyl-[acp]. (3R)-3-Hydroxydecanoyl-[acyl-carrier protein] <=> trans-Dec-2-enoyl-[acp] + H2O (R04535, EC 4.2.1.59). Catalysed by 3-hydroxyacyl-[acyl-carrier-protein] dehydratase: fabZ, CWD84_19895.
16. trans-Dec-2-enoyl-[acp] => Decanoyl-[acp]. Decanoyl-[acp] + NAD+ <=> trans-Dec-2-enoyl-[acp] + NADH + H+ (R04961, EC 1.3.1.9). Catalysed by enoyl-[acyl-carrier protein] reductase I: CWD84_15875. Alternatively: Decanoyl-[acp] + NADP+ <=> trans-Dec-2-enoyl-[acp] + NADPH + H+ (R04962, EC 1.3.1.10, 1.3.1.104). Catalysed by enoyl-[acyl-carrier protein] reductase I: CWD84_15875; enoyl-[acyl-carrier protein] reductase III: CWD84_17480.
17. Decanoyl-[acp] + Malonyl-[acyl-carrier protein] => 3-Oxododecanoyl-[acp]. Decanoyl-[acp] + Malonyl-[acyl-carrier protein] <=> 3-Oxododecanoyl-[acp] + CO2 + Acyl-carrier protein (R04963, EC 2.3.1.179). Catalysed by 3-oxoacyl-[acyl-carrier-protein] synthase II: fabF.
18. 3-Oxododecanoyl-[acp] => (3R)-3-Hydroxydodecanoyl-[acyl-carrier protein]. (3R)-3-Hydroxydodecanoyl-[acyl-carrier protein] + NADP+ <=> 3-Oxododecanoyl-[acp] + NADPH + H+ (R04964, EC 1.1.1.100). Catalysed by 3-oxoacyl-[acyl-carrier protein] reductase: CWD84_03650, fabG, CWD84_09930, CWD84_13355.
19. (3R)-3-Hydroxydodecanoyl-[acyl-carrier protein] => trans-Dodec-2-enoyl-[acp]. (3R)-3-Hydroxydodecanoyl-[acyl-carrier protein] <=> trans-Dodec-2-enoyl-[acp] + H2O (R04965, EC 4.2.1.59). Catalysed by 3-hydroxyacyl-[acyl-carrier-protein] dehydratase: fabZ, CWD84_19895.
20. trans-Dodec-2-enoyl-[acp] => Dodecanoyl-[acyl-carrier protein]. Dodecanoyl-[acyl-carrier protein] + NAD+ <=> trans-Dodec-2-enoyl-[acp] + NADH + H+ (R04724, EC 1.3.1.9). Catalysed by enoyl-[acyl-carrier protein] reductase I: CWD84_15875. Alternatively: Dodecanoyl-[acyl-carrier protein] + NADP+ <=> trans-Dodec-2-enoyl-[acp] + NADPH + H+ (R04725, EC 1.3.1.10, 1.3.1.104). Catalysed by enoyl-[acyl-carrier protein] reductase I: CWD84_15875; enoyl-[acyl-carrier protein] reductase III: CWD84_17480.
21. Dodecanoyl-[acyl-carrier protein] + Malonyl-[acyl-carrier protein] => 3-Oxotetradecanoyl-[acp]. Dodecanoyl-[acyl-carrier protein] + Malonyl-[acyl-carrier protein] <=> 3-Oxotetradecanoyl-[acp] + CO2 + Acyl-carrier protein (R04726, EC 2.3.1.179). Catalysed by 3-oxoacyl-[acyl-carrier-protein] synthase II: fabF.
22. 3-Oxotetradecanoyl-[acp] => (3R)-3-Hydroxytetradecanoyl-[acyl-carrier protein]. (3R)-3-Hydroxytetradecanoyl-[acyl-carrier protein] + NADP+ <=> 3-Oxotetradecanoyl-[acp] + NADPH + H+ (R04566, EC 1.1.1.100). Catalysed by 3-oxoacyl-[acyl-carrier protein] reductase: CWD84_03650, fabG, CWD84_09930, CWD84_13355.
23. (3R)-3-Hydroxytetradecanoyl-[acyl-carrier protein] => trans-Tetradec-2-enoyl-[acp]. (3R)-3-Hydroxytetradecanoyl-[acyl-carrier protein] <=> trans-Tetradec-2-enoyl-[acp] + H2O (R04568, EC 4.2.1.59). Catalysed by 3-hydroxyacyl-[acyl-carrier-protein] dehydratase: fabZ, CWD84_19895.
24. trans-Tetradec-2-enoyl-[acp] => Tetradecanoyl-[acp]. Tetradecanoyl-[acp] + NAD+ <=> trans-Tetradec-2-enoyl-[acp] + NADH + H+ (R04966, EC 1.3.1.9). Catalysed by enoyl-[acyl-carrier protein] reductase I: CWD84_15875. Alternatively: Tetradecanoyl-[acp] + NADP+ <=> trans-Tetradec-2-enoyl-[acp] + NADPH + H+ (R04967, EC 1.3.1.10, 1.3.1.104). Catalysed by enoyl-[acyl-carrier protein] reductase I: CWD84_15875; enoyl-[acyl-carrier protein] reductase III: CWD84_17480.
25. Tetradecanoyl-[acp] + Malonyl-[acyl-carrier protein] => 3-Oxohexadecanoyl-[acp]. Tetradecanoyl-[acp] + Malonyl-[acyl-carrier protein] <=> 3-Oxohexadecanoyl-[acp] + CO2 + Acyl-carrier protein (R04968, EC 2.3.1.179). Catalysed by 3-oxoacyl-[acyl-carrier-protein] synthase II: fabF.
26. 3-Oxohexadecanoyl-[acp] => (3R)-3-Hydroxypalmitoyl-[acyl-carrier protein]. (3R)-3-Hydroxypalmitoyl-[acyl-carrier protein] + NADP+ <=> 3-Oxohexadecanoyl-[acp] + NADPH + H+ (R04543, EC 1.1.1.100). Catalysed by 3-oxoacyl-[acyl-carrier protein] reductase: CWD84_03650, fabG, CWD84_09930, CWD84_13355.
27. (3R)-3-Hydroxypalmitoyl-[acyl-carrier protein] => trans-Hexadec-2-enoyl-[acp]. (3R)-3-Hydroxypalmitoyl-[acyl-carrier protein] <=> trans-Hexadec-2-enoyl-[acp] + H2O (R04544, EC 4.2.1.59). Catalysed by 3-hydroxyacyl-[acyl-carrier-protein] dehydratase: fabZ, CWD84_19895.
28. trans-Hexadec-2-enoyl-[acp] => Hexadecanoyl-[acp]. Hexadecanoyl-[acp] + NAD+ <=> trans-Hexadec-2-enoyl-[acp] + NADH + H+ (R04969, EC 1.3.1.9). Catalysed by enoyl-[acyl-carrier protein] reductase I: CWD84_15875. Alternatively: Hexadecanoyl-[acp] + NADP+ <=> trans-Hexadec-2-enoyl-[acp] + NADPH + H+ (R04970, EC 1.3.1.10, 1.3.1.104). Catalysed by enoyl-[acyl-carrier protein] reductase I: CWD84_15875; enoyl-[acyl-carrier protein] reductase III: CWD84_17480.

Fatty acid biosynthesis, initiation (module M00082, complete in this genome)
1. Acetyl-CoA => Malonyl-CoA. ATP + Acetyl-CoA + HCO3- <=> ADP + Orthophosphate + Malonyl-CoA (R00742, EC 6.4.1.2). Catalysed by acetyl-CoA carboxylase, biotin carboxylase subunit: accC (CWD84_09610), CWD84_11810; acetyl-CoA carboxylase carboxyl transferase subunit alpha: CWD84_06325; acetyl-CoA carboxylase carboxyl transferase subunit beta: CWD84_06320; acetyl-CoA carboxylase biotin carboxyl carrier protein: accB (CWD84_09605), CWD84_11815.
2. Malonyl-CoA => Malonyl-[acyl-carrier protein]. Malonyl-CoA + Acyl-carrier protein <=> CoA + Malonyl-[acyl-carrier protein] (R01626, EC 2.3.1.39). Catalysed by [acyl-carrier-protein] S-malonyltransferase: fabD (CWD84_11900), fabD (CWD84_13360).
3. From the substrate of step 1: Acetyl-CoA => Acetyl-[acyl-carrier protein]. Reaction R01624. No gene is listed for this step.
4. Acetyl-[acyl-carrier protein] + Malonyl-[acyl-carrier protein] => Acetoacetyl-[acp]. Reaction R04355 (fabF), as in step 1 of module M00083.
  Alternative to steps 3-4: Acetyl-CoA + Malonyl-[acyl-carrier protein] => Acetoacetyl-[acp]. Acetyl-CoA + Malonyl-[acyl-carrier protein] <=> Acetoacetyl-[acp] + CoA + CO2 (R10707, EC 2.3.1.180). Catalysed by 3-oxoacyl-[acyl-carrier-protein] synthase III: CWD84_16075, CWD84_16540.

beta-Oxidation (module M00087, partly present)
1. Palmitoyl-CoA => trans-Hexadec-2-enoyl-CoA. Reaction R01279. No gene is listed for this step.
2. trans-Hexadec-2-enoyl-CoA <=> (S)-3-Hydroxyhexadecanoyl-CoA. (S)-3-Hydroxyhexadecanoyl-CoA <=> trans-Hexadec-2-enoyl-CoA + H2O (R04738, EC 4.2.1.17). Catalysed by enoyl-CoA hydratase: CWD84_06645.
3. (S)-3-Hydroxyhexadecanoyl-CoA <=> 3-Oxopalmitoyl-CoA. (S)-3-Hydroxyhexadecanoyl-CoA + NAD+ <=> 3-Oxopalmitoyl-CoA + NADH + H+ (R04737, EC 1.1.1.35). Catalysed by 3-hydroxyacyl-CoA dehydrogenase: CWD84_04140.
4. 3-Oxopalmitoyl-CoA <=> Tetradecanoyl-CoA + Acetyl-CoA. Tetradecanoyl-CoA + Acetyl-CoA <=> CoA + 3-Oxopalmitoyl-CoA (R03991, EC 2.3.1.16). Catalysed by acetyl-CoA acyltransferase: CWD84_04145.
5. Tetradecanoyl-CoA => trans-Tetradec-2-enoyl-CoA. Reaction R03990. No gene is listed for this step.
6. trans-Tetradec-2-enoyl-CoA <=> (S)-3-Hydroxytetradecanoyl-CoA. (S)-3-Hydroxytetradecanoyl-CoA <=> trans-Tetradec-2-enoyl-CoA + H2O (R04740, EC 4.2.1.17). Catalysed by enoyl-CoA hydratase: CWD84_06645.
7. (S)-3-Hydroxytetradecanoyl-CoA <=> 3-Oxotetradecanoyl-CoA. (S)-3-Hydroxytetradecanoyl-CoA + NAD+ <=> 3-Oxotetradecanoyl-CoA + NADH (R04739, EC 1.1.1.35). Catalysed by 3-hydroxyacyl-CoA dehydrogenase: CWD84_04140.
8. 3-Oxotetradecanoyl-CoA <=> Lauroyl-CoA + Acetyl-CoA. Lauroyl-CoA + Acetyl-CoA <=> CoA + 3-Oxotetradecanoyl-CoA (R03858, EC 2.3.1.16). Catalysed by acetyl-CoA acyltransferase: CWD84_04145.
9. Lauroyl-CoA => 2-trans-Dodecenoyl-CoA. Reaction R03857. No gene is listed for this step.
10. 2-trans-Dodecenoyl-CoA <=> (S)-3-Hydroxydodecanoyl-CoA. (S)-3-Hydroxydodecanoyl-CoA <=> 2-trans-Dodecenoyl-CoA + H2O (R04170, EC 4.2.1.17). Catalysed by enoyl-CoA hydratase: CWD84_06645.
11. (S)-3-Hydroxydodecanoyl-CoA <=> 3-Oxododecanoyl-CoA. (S)-3-Hydroxydodecanoyl-CoA + NAD+ <=> 3-Oxododecanoyl-CoA + NADH + H+ (R04741, EC 1.1.1.35). Catalysed by 3-hydroxyacyl-CoA dehydrogenase: CWD84_04140.
12. 3-Oxododecanoyl-CoA <=> Decanoyl-CoA + Acetyl-CoA. Decanoyl-CoA + Acetyl-CoA <=> CoA + 3-Oxododecanoyl-CoA (R04742, EC 2.3.1.16). Catalysed by acetyl-CoA acyltransferase: CWD84_04145.
13. Decanoyl-CoA => trans-Dec-2-enoyl-CoA. Reaction R04754. No gene is listed for this step.
14. trans-Dec-2-enoyl-CoA <=> (S)-Hydroxydecanoyl-CoA. (S)-Hydroxydecanoyl-CoA <=> trans-Dec-2-enoyl-CoA + H2O (R04744, EC 4.2.1.17). Catalysed by enoyl-CoA hydratase: CWD84_06645.
15. (S)-Hydroxydecanoyl-CoA <=> 3-Oxodecanoyl-CoA. (S)-Hydroxydecanoyl-CoA + NAD+ <=> 3-Oxodecanoyl-CoA + NADH + H+ (R04743, EC 1.1.1.35). Catalysed by 3-hydroxyacyl-CoA dehydrogenase: CWD84_04140.
16. 3-Oxodecanoyl-CoA <=> Octanoyl-CoA + Acetyl-CoA. Octanoyl-CoA + Acetyl-CoA <=> CoA + 3-Oxodecanoyl-CoA (R03778, EC 2.3.1.16). Catalysed by acetyl-CoA acyltransferase: CWD84_04145.
17. Octanoyl-CoA => trans-Oct-2-enoyl-CoA. Reaction R03777. No gene is listed for this step.
18. trans-Oct-2-enoyl-CoA <=> (S)-3-Hydroxyoctanoyl-CoA. (S)-3-Hydroxyoctanoyl-CoA <=> trans-Oct-2-enoyl-CoA + H2O (R04746, EC 4.2.1.17). Catalysed by enoyl-CoA hydratase: CWD84_06645.
19. (S)-3-Hydroxyoctanoyl-CoA <=> 3-Oxooctanoyl-CoA. (S)-3-Hydroxyoctanoyl-CoA + NAD+ <=> 3-Oxooctanoyl-CoA + NADH + H+ (R04745, EC 1.1.1.35). Catalysed by 3-hydroxyacyl-CoA dehydrogenase: CWD84_04140.
20. 3-Oxooctanoyl-CoA <=> Hexanoyl-CoA + Acetyl-CoA. Hexanoyl-CoA + Acetyl-CoA <=> CoA + 3-Oxooctanoyl-CoA (R04747, EC 2.3.1.16). Catalysed by acetyl-CoA acyltransferase: CWD84_04145.
21. Hexanoyl-CoA => trans-Hex-2-enoyl-CoA. Reaction R04751. No gene is listed for this step.
22. trans-Hex-2-enoyl-CoA <=> (S)-Hydroxyhexanoyl-CoA. Reaction R04749. No gene is listed for this step.
23. (S)-Hydroxyhexanoyl-CoA <=> 3-Oxohexanoyl-CoA. (S)-Hydroxyhexanoyl-CoA + NAD+ <=> 3-Oxohexanoyl-CoA + NADH + H+ (R04748, EC 1.1.1.35). Catalysed by 3-hydroxyacyl-CoA dehydrogenase: CWD84_04140.
24. 3-Oxohexanoyl-CoA <=> Butanoyl-CoA + Acetyl-CoA. Acetyl-CoA + Butanoyl-CoA <=> CoA + 3-Oxohexanoyl-CoA (R01177, EC 2.3.1.16, 2.3.1.9). Catalysed by acetyl-CoA C-acetyltransferase: CWD84_09725, CWD84_16465; acetyl-CoA acyltransferase: CWD84_04145.
25. Butanoyl-CoA <=> Crotonoyl-CoA. Reaction R01175. No gene is listed for this step.
26. Crotonoyl-CoA <=> (S)-3-Hydroxybutanoyl-CoA. (S)-3-Hydroxybutanoyl-CoA <=> Crotonoyl-CoA + H2O (R03026, EC 4.2.1.17). Catalysed by enoyl-CoA hydratase: CWD84_06645.
27. (S)-3-Hydroxybutanoyl-CoA <=> Acetoacetyl-CoA. (S)-3-Hydroxybutanoyl-CoA + NAD+ <=> Acetoacetyl-CoA + NADH + H+ (R01975, EC 1.1.1.35). Catalysed by 3-hydroxyacyl-CoA dehydrogenase: CWD84_04140.
28. Acetoacetyl-CoA <=> Acetyl-CoA. 2 Acetyl-CoA <=> CoA + Acetoacetyl-CoA (R00238, EC 2.3.1.16, 2.3.1.9). Catalysed by acetyl-CoA C-acetyltransferase: CWD84_09725, CWD84_16465; acetyl-CoA acyltransferase: CWD84_04145.

Further reactions
  Hexadecanoic acid => Palmitoyl-CoA. ATP + Hexadecanoic acid + CoA <=> AMP + Palmitoyl-CoA + Diphosphate (R01280, EC 6.2.1.3). Catalysed by long-chain-fatty-acid---CoA ligase: CWD84_06635, CWD84_16500.
  Hexadecanoyl-[acp] => 3-Oxostearoyl-[acp]. Hexadecanoyl-[acp] + Malonyl-[acyl-carrier protein] <=> 3-Oxostearoyl-[acp] + Acyl-carrier protein + CO2 (R07762, EC 2.3.1.179). Catalysed by 3-oxoacyl-[acyl-carrier-protein] synthase II: fabF.
  3-Oxostearoyl-[acp] => (3R)-3-Hydroxyoctadecanoyl-[acyl-carrier protein]. 3-Oxostearoyl-[acp] + NADPH + H+ <=> (3R)-3-Hydroxyoctadecanoyl-[acyl-carrier protein] + NADP+ (R07763, EC 1.1.1.100). Catalysed by 3-oxoacyl-[acyl-carrier protein] reductase: CWD84_03650, fabG, CWD84_09930, CWD84_13355.
  (3R)-3-Hydroxyoctadecanoyl-[acyl-carrier protein] => (2E)-Octadecenoyl-[acp]. (3R)-3-Hydroxyoctadecanoyl-[acyl-carrier protein] <=> (2E)-Octadecenoyl-[acp] + H2O (R07764, EC 2.3.1.-, 4.2.1.-). Catalysed by 3-hydroxyacyl-[acyl-carrier-protein] dehydratase: fabZ, CWD84_19895.
  (2E)-Octadecenoyl-[acp] => Octadecanoyl-[acyl-carrier protein]. (2E)-Octadecenoyl-[acp] + NADH + H+ <=> Octadecanoyl-[acyl-carrier protein] + NAD+ (R07765, EC 1.3.1.9). Catalysed by enoyl-[acyl-carrier protein] reductase I: CWD84_15875.

Modules complete in this genome
  beta-Oxidation, acyl-CoA synthesis (M00086)
  Fatty acid biosynthesis, initiation (M00082)
  Fatty acid biosynthesis, elongation (M00083)
